A KEGG organism pathway
Organism: Cellvibrio sp. PSBB023 (Prokaryotes > Bacteria > other Gammaproteobacteria > Cellvibrio)
Derived from the reference map by orthology, which does not show that the pathway is active here.

Reaction sequence 1
(1) D-Glucose 1-phosphate => dTDP-glucose. dTTP + D-Glucose 1-phosphate <=> Diphosphate + dTDP-glucose (R02328, EC 2.7.7.24). Catalysed by glucose-1-phosphate thymidylyltransferase: B0D95_15760.
(2) dTDP-glucose => dTDP-4-oxo-6-deoxy-D-glucose. dTDP-glucose <=> dTDP-4-oxo-6-deoxy-D-glucose + H2O (R06513, EC 4.2.1.46). Catalysed by dTDP-glucose 4,6-dehydratase: B0D95_15765.
(3) dTDP-4-oxo-6-deoxy-D-glucose <=> dTDP-4-dehydro-beta-L-rhamnose (R06514, EC 5.1.3.13). Catalysed by dTDP-4-dehydrorhamnose 3,5-epimerase: B0D95_15750.
(4) dTDP-4-dehydro-beta-L-rhamnose => dTDP-L-rhamnose. dTDP-L-rhamnose + NADP+ <=> dTDP-4-dehydro-beta-L-rhamnose + NADPH + H+ (R02777, EC 1.1.1.133). Catalysed by dTDP-4-dehydrorhamnose reductase: B0D95_15755, B0D95_18235.

Further reactions
* D-Glucose 1-phosphate <=> D-Glucose 6-phosphate (R08639, EC 5.4.2.2). Catalysed by phosphoglucomutase: B0D95_05010; phosphomannomutase / phosphoglucomutase: B0D95_15375.
* 1D-myo-Inositol 3-phosphate => myo-Inositol. 1D-myo-Inositol 3-phosphate + H2O <=> myo-Inositol + Orthophosphate (R01187, EC 3.1.3.25). Catalysed by myo-inositol-1(or 4)-monophosphatase: B0D95_03300.
* D-Glucose => D-Glucose 6-phosphate. ATP + D-Glucose <=> ADP + D-Glucose 6-phosphate (R00299, EC 2.7.1.2). Catalysed by glucokinase: B0D95_03570.

Name of this pathway: Streptomycin biosynthesis - Cellvibrio sp. PSBB023
KEGG pathway ceb00521
Class: Metabolism > Biosynthesis of other secondary metabolites

Streptomycin is an aminocyclitol-aminoglycoside antibiotic produced by Streptomyces griseus. Streptomycin consists of aminocyclitol (streptidine), 6-deoxyhexose (streptose), and N-methyl-L-glucosamine moieties, which are formed by independent biosynthetic pathways. All of the moieties are derived from D-glucose. The streptidine moiety is synthesized via myo-inositol, which is then oxidized at C-1 and transaminated to give scyllo-inosamine. After phosphorylation, the compound is transamidinated by arginine. The same procedure is repeated at the C-3 position. The streptose moiety is made from D-glucose via a dTDP-glucose pathway. The exact biosynthetic route for the N-methyl-L-glucosamine moiety is unknown, though the biosynthetic gene cluster have been proposed.

Modules complete in this genome
* dTDP-L-Rha biosynthesis, Glc-1P => dTDP-L-Rha (M00793)
